Lightreactions in an organism or community that the file does not name (part 12 of 52)
Subsystem of Model Exported from COBRA Toolbox (emilpaulitz/PCM), a genome-scale metabolic model of an organism or community that the file does not name. It holds 1629 reactions and 110 genes.

- 2 H2O, water [chloroplast] + 4 H+, proton [chloroplast] + 4 Photon [chloroplast] + 2 Plastoquinone-9 [chloroplast] + 0.0101535 prot_G00236 [chloroplast] + 0.00851752 prot_G00247 [chloroplast] + 0.0043989 prot_G00294 [chloroplast] + 0.00585607 prot_G00357 [chloroplast] + 0.00411388 prot_G00602 [chloroplast] + 0.00354605 prot_G00645 [chloroplast] + 0.00334461 prot_G00899 [chloroplast] + 0.00721216 prot_G00996 [chloroplast] + 0.0106338 prot_G01424 [chloroplast] + 0.0266649 prot_G01623 [chloroplast] + 0.0033811 prot_G01673 [chloroplast] + 0.0115563 prot_G01681 [chloroplast] + 0.0170967 prot_G01712 [chloroplast] + 0.0144323 prot_P56761 [chloroplast] + 0.00342562 prot_P56779 [chloroplast] + 0.00150243 prot_P56781 [chloroplast] + 0.0025454 prot_P56782 [chloroplast] + 0.00239724 prot_P56790 [chloroplast] + 0.00163125 prot_P60129 [chloroplast] + 0.00139477 prot_P61839 [chloroplast] + 0.00161446 prot_P62095 [chloroplast] + 0.00152104 prot_P62100 [chloroplast] + 0.00138054 prot_P62109 [chloroplast] + 0.00172321 prot_P62113 [chloroplast] -> O2, oxygen [chloroplast] + 4 H+, proton [thylakoidLumen] + 2 Plastoquinol-9 [chloroplast]. photosystem II (EC 1.10.3.9), encoded by ATSah_0_CG10340 and ATSah_0_CG10560 and ATSah_0_CG10880 and ATSah_0_CG11100 and ATSah_0_1G15510 and ATSah_0_1G42560 and ATSah_0_1G60130 and ATSah_0_1G70900 and ATSah_0_2G15380 and ATSah_0_2G30860 and ATSah_0_3G30240 and ATSah_0_4G29200 and ATSah_0_5G64760 and AtCg00070 and AtCg00080 and AtCg00220 and AtCg00270 and AtCg00300 and AtCg00550 and AtCg00560 and AtCg00570 and AtCg00580 and AtCg00690 and AtCg00700.
- 2 H2O, water [chloroplast] + 4 H+, proton [chloroplast] + 4 Photon [chloroplast] + 2 Plastoquinone-9 [chloroplast] + 0.0101535 prot_G00236 [chloroplast] + 0.00851752 prot_G00247 [chloroplast] + 0.0043989 prot_G00294 [chloroplast] + 0.00585607 prot_G00357 [chloroplast] + 0.00411388 prot_G00602 [chloroplast] + 0.00354605 prot_G00645 [chloroplast] + 0.00334461 prot_G00899 [chloroplast] + 0.00721216 prot_G00996 [chloroplast] + 0.0106338 prot_G01424 [chloroplast] + 0.0170967 prot_G01637 [chloroplast] + 0.0115563 prot_G01681 [chloroplast] + 0.0033811 prot_G01701 [chloroplast] + 0.0266649 prot_G01737 [chloroplast] + 0.0144323 prot_P56761 [chloroplast] + 0.00342562 prot_P56779 [chloroplast] + 0.00150243 prot_P56781 [chloroplast] + 0.0025454 prot_P56782 [chloroplast] + 0.00239724 prot_P56790 [chloroplast] + 0.00163125 prot_P60129 [chloroplast] + 0.00139477 prot_P61839 [chloroplast] + 0.00161446 prot_P62095 [chloroplast] + 0.00152104 prot_P62100 [chloroplast] + 0.00138054 prot_P62109 [chloroplast] + 0.00172321 prot_P62113 [chloroplast] -> O2, oxygen [chloroplast] + 4 H+, proton [thylakoidLumen] + 2 Plastoquinol-9 [chloroplast]. photosystem II (EC 1.10.3.9), encoded by ATSah_0_CG10340 and ATSah_0_CG10660 and ATSah_0_CG10890 and ATSah_0_CG10980 and ATSah_0_1G15510 and ATSah_0_1G42560 and ATSah_0_1G60130 and ATSah_0_1G70900 and ATSah_0_2G15380 and ATSah_0_2G30860 and ATSah_0_3G30240 and ATSah_0_4G29200 and ATSah_0_5G64760 and AtCg00070 and AtCg00080 and AtCg00220 and AtCg00270 and AtCg00300 and AtCg00550 and AtCg00560 and AtCg00570 and AtCg00580 and AtCg00690 and AtCg00700.
- 2 H2O, water [chloroplast] + 4 H+, proton [chloroplast] + 4 Photon [chloroplast] + 2 Plastoquinone-9 [chloroplast] + 0.0101535 prot_G00236 [chloroplast] + 0.00851752 prot_G00247 [chloroplast] + 0.0043989 prot_G00294 [chloroplast] + 0.00585607 prot_G00357 [chloroplast] + 0.00411388 prot_G00602 [chloroplast] + 0.00354605 prot_G00645 [chloroplast] + 0.00334461 prot_G00899 [chloroplast] + 0.00721216 prot_G00996 [chloroplast] + 0.0106338 prot_G01424 [chloroplast] + 0.0033811 prot_G01591 [chloroplast] + 0.0115563 prot_G01681 [chloroplast] + 0.0170967 prot_G01712 [chloroplast] + 0.0266649 prot_G01737 [chloroplast] + 0.0144323 prot_P56761 [chloroplast] + 0.00342562 prot_P56779 [chloroplast] + 0.00150243 prot_P56781 [chloroplast] + 0.0025454 prot_P56782 [chloroplast] + 0.00239724 prot_P56790 [chloroplast] + 0.00163125 prot_P60129 [chloroplast] + 0.00139477 prot_P61839 [chloroplast] + 0.00161446 prot_P62095 [chloroplast] + 0.00152104 prot_P62100 [chloroplast] + 0.00138054 prot_P62109 [chloroplast] + 0.00172321 prot_P62113 [chloroplast] -> O2, oxygen [chloroplast] + 4 H+, proton [thylakoidLumen] + 2 Plastoquinol-9 [chloroplast]. photosystem II (EC 1.10.3.9), encoded by ATSah_0_CG10340 and ATSah_0_CG10660 and ATSah_0_CG10880 and ATSah_0_CG10990 and ATSah_0_1G15510 and ATSah_0_1G42560 and ATSah_0_1G60130 and ATSah_0_1G70900 and ATSah_0_2G15380 and ATSah_0_2G30860 and ATSah_0_3G30240 and ATSah_0_4G29200 and ATSah_0_5G64760 and AtCg00070 and AtCg00080 and AtCg00220 and AtCg00270 and AtCg00300 and AtCg00550 and AtCg00560 and AtCg00570 and AtCg00580 and AtCg00690 and AtCg00700.
- 2 H2O, water [chloroplast] + 4 H+, proton [chloroplast] + 4 Photon [chloroplast] + 2 Plastoquinone-9 [chloroplast] + 0.0101535 prot_G00236 [chloroplast] + 0.00851752 prot_G00247 [chloroplast] + 0.0043989 prot_G00294 [chloroplast] + 0.00585607 prot_G00357 [chloroplast] + 0.00411388 prot_G00602 [chloroplast] + 0.00354605 prot_G00645 [chloroplast] + 0.00334461 prot_G00899 [chloroplast] + 0.00721216 prot_G00996 [chloroplast] + 0.0106338 prot_G01424 [chloroplast] + 0.0033811 prot_G01591 [chloroplast] + 0.0266649 prot_G01623 [chloroplast] + 0.0170967 prot_G01637 [chloroplast] + 0.0115563 prot_G01681 [chloroplast] + 0.0144323 prot_P56761 [chloroplast] + 0.00342562 prot_P56779 [chloroplast] + 0.00150243 prot_P56781 [chloroplast] + 0.0025454 prot_P56782 [chloroplast] + 0.00239724 prot_P56790 [chloroplast] + 0.00163125 prot_P60129 [chloroplast] + 0.00139477 prot_P61839 [chloroplast] + 0.00161446 prot_P62095 [chloroplast] + 0.00152104 prot_P62100 [chloroplast] + 0.00138054 prot_P62109 [chloroplast] + 0.00172321 prot_P62113 [chloroplast] -> O2, oxygen [chloroplast] + 4 H+, proton [thylakoidLumen] + 2 Plastoquinol-9 [chloroplast]. photosystem II (EC 1.10.3.9), encoded by ATSah_0_CG10340 and ATSah_0_CG10560 and ATSah_0_CG10980 and ATSah_0_CG10990 and ATSah_0_1G15510 and ATSah_0_1G42560 and ATSah_0_1G60130 and ATSah_0_1G70900 and ATSah_0_2G15380 and ATSah_0_2G30860 and ATSah_0_3G30240 and ATSah_0_4G29200 and ATSah_0_5G64760 and AtCg00070 and AtCg00080 and AtCg00220 and AtCg00270 and AtCg00300 and AtCg00550 and AtCg00560 and AtCg00570 and AtCg00580 and AtCg00690 and AtCg00700.
- 2 H2O, water [chloroplast] + 4 H+, proton [chloroplast] + 4 Photon [chloroplast] + 2 Plastoquinone-9 [chloroplast] + 0.0101535 prot_G00236 [chloroplast] + 0.00851752 prot_G00247 [chloroplast] + 0.0043989 prot_G00294 [chloroplast] + 0.00585607 prot_G00357 [chloroplast] + 0.00411388 prot_G00602 [chloroplast] + 0.00354605 prot_G00645 [chloroplast] + 0.00334461 prot_G00899 [chloroplast] + 0.00721216 prot_G00996 [chloroplast] + 0.0106338 prot_G01424 [chloroplast] + 0.0033811 prot_G01591 [chloroplast] + 0.0170967 prot_G01606 [chloroplast] + 0.0118793 prot_G01662 [chloroplast] + 0.0266649 prot_G01722 [chloroplast] + 0.0144323 prot_P56761 [chloroplast] + 0.00342562 prot_P56779 [chloroplast] + 0.00150243 prot_P56781 [chloroplast] + 0.0025454 prot_P56782 [chloroplast] + 0.00239724 prot_P56790 [chloroplast] + 0.00163125 prot_P60129 [chloroplast] + 0.00139477 prot_P61839 [chloroplast] + 0.00161446 prot_P62095 [chloroplast] + 0.00152104 prot_P62100 [chloroplast] + 0.00138054 prot_P62109 [chloroplast] + 0.00172321 prot_P62113 [chloroplast] -> O2, oxygen [chloroplast] + 4 H+, proton [thylakoidLumen] + 2 Plastoquinol-9 [chloroplast]. photosystem II (EC 1.10.3.9), encoded by ATSah_0_CG10150 and ATSah_0_CG10620 and ATSah_0_CG10990 and ATSah_0_CG11090 and ATSah_0_1G15510 and ATSah_0_1G42560 and ATSah_0_1G60130 and ATSah_0_1G70900 and ATSah_0_2G15380 and ATSah_0_2G30860 and ATSah_0_3G30240 and ATSah_0_4G29200 and ATSah_0_5G64760 and AtCg00070 and AtCg00080 and AtCg00220 and AtCg00270 and AtCg00300 and AtCg00550 and AtCg00560 and AtCg00570 and AtCg00580 and AtCg00690 and AtCg00700.
- 2 H2O, water [chloroplast] + 4 H+, proton [chloroplast] + 4 Photon [chloroplast] + 2 Plastoquinone-9 [chloroplast] + 0.0101535 prot_G00236 [chloroplast] + 0.00851752 prot_G00247 [chloroplast] + 0.0043989 prot_G00294 [chloroplast] + 0.00585607 prot_G00357 [chloroplast] + 0.00411388 prot_G00602 [chloroplast] + 0.00354605 prot_G00645 [chloroplast] + 0.00334461 prot_G00899 [chloroplast] + 0.00721216 prot_G00996 [chloroplast] + 0.0106338 prot_G01424 [chloroplast] + 0.0266649 prot_G01623 [chloroplast] + 0.0170967 prot_G01637 [chloroplast] + 0.0033811 prot_G01673 [chloroplast] + 0.0118793 prot_G01719 [chloroplast] + 0.0144323 prot_P56761 [chloroplast] + 0.00342562 prot_P56779 [chloroplast] + 0.00150243 prot_P56781 [chloroplast] + 0.0025454 prot_P56782 [chloroplast] + 0.00239724 prot_P56790 [chloroplast] + 0.00163125 prot_P60129 [chloroplast] + 0.00139477 prot_P61839 [chloroplast] + 0.00161446 prot_P62095 [chloroplast] + 0.00152104 prot_P62100 [chloroplast] + 0.00138054 prot_P62109 [chloroplast] + 0.00172321 prot_P62113 [chloroplast] -> O2, oxygen [chloroplast] + 4 H+, proton [thylakoidLumen] + 2 Plastoquinol-9 [chloroplast]. photosystem II (EC 1.10.3.9), encoded by ATSah_0_CG10560 and ATSah_0_CG10980 and ATSah_0_CG11100 and ATSah_0_CG11620 and ATSah_0_1G15510 and ATSah_0_1G42560 and ATSah_0_1G60130 and ATSah_0_1G70900 and ATSah_0_2G15380 and ATSah_0_2G30860 and ATSah_0_3G30240 and ATSah_0_4G29200 and ATSah_0_5G64760 and AtCg00070 and AtCg00080 and AtCg00220 and AtCg00270 and AtCg00300 and AtCg00550 and AtCg00560 and AtCg00570 and AtCg00580 and AtCg00690 and AtCg00700.
- 2 H2O, water [chloroplast] + 4 H+, proton [chloroplast] + 4 Photon [chloroplast] + 2 Plastoquinone-9 [chloroplast] + 0.0101535 prot_G00236 [chloroplast] + 0.00851752 prot_G00247 [chloroplast] + 0.0043989 prot_G00294 [chloroplast] + 0.00585607 prot_G00357 [chloroplast] + 0.00411388 prot_G00602 [chloroplast] + 0.00354605 prot_G00645 [chloroplast] + 0.00334461 prot_G00899 [chloroplast] + 0.00721216 prot_G00996 [chloroplast] + 0.0106338 prot_G01424 [chloroplast] + 0.0170967 prot_G01637 [chloroplast] + 0.0118793 prot_G01662 [chloroplast] + 0.0033811 prot_G01673 [chloroplast] + 0.0266649 prot_G01722 [chloroplast] + 0.0144323 prot_P56761 [chloroplast] + 0.00342562 prot_P56779 [chloroplast] + 0.00150243 prot_P56781 [chloroplast] + 0.0025454 prot_P56782 [chloroplast] + 0.00239724 prot_P56790 [chloroplast] + 0.00163125 prot_P60129 [chloroplast] + 0.00139477 prot_P61839 [chloroplast] + 0.00161446 prot_P62095 [chloroplast] + 0.00152104 prot_P62100 [chloroplast] + 0.00138054 prot_P62109 [chloroplast] + 0.00172321 prot_P62113 [chloroplast] -> O2, oxygen [chloroplast] + 4 H+, proton [thylakoidLumen] + 2 Plastoquinol-9 [chloroplast]. photosystem II (EC 1.10.3.9), encoded by ATSah_0_CG10150 and ATSah_0_CG10620 and ATSah_0_CG10980 and ATSah_0_CG11100 and ATSah_0_1G15510 and ATSah_0_1G42560 and ATSah_0_1G60130 and ATSah_0_1G70900 and ATSah_0_2G15380 and ATSah_0_2G30860 and ATSah_0_3G30240 and ATSah_0_4G29200 and ATSah_0_5G64760 and AtCg00070 and AtCg00080 and AtCg00220 and AtCg00270 and AtCg00300 and AtCg00550 and AtCg00560 and AtCg00570 and AtCg00580 and AtCg00690 and AtCg00700.
- 2 H2O, water [chloroplast] + 4 H+, proton [chloroplast] + 4 Photon [chloroplast] + 2 Plastoquinone-9 [chloroplast] + 0.0101535 prot_G00236 [chloroplast] + 0.00851752 prot_G00247 [chloroplast] + 0.0043989 prot_G00294 [chloroplast] + 0.00585607 prot_G00357 [chloroplast] + 0.00411388 prot_G00602 [chloroplast] + 0.00354605 prot_G00645 [chloroplast] + 0.00334461 prot_G00899 [chloroplast] + 0.00721216 prot_G00996 [chloroplast] + 0.0106338 prot_G01424 [chloroplast] + 0.0170967 prot_G01606 [chloroplast] + 0.0033811 prot_G01673 [chloroplast] + 0.0118793 prot_G01704 [chloroplast] + 0.0266649 prot_G01722 [chloroplast] + 0.0144323 prot_P56761 [chloroplast] + 0.00342562 prot_P56779 [chloroplast] + 0.00150243 prot_P56781 [chloroplast] + 0.0025454 prot_P56782 [chloroplast] + 0.00239724 prot_P56790 [chloroplast] + 0.00163125 prot_P60129 [chloroplast] + 0.00139477 prot_P61839 [chloroplast] + 0.00161446 prot_P62095 [chloroplast] + 0.00152104 prot_P62100 [chloroplast] + 0.00138054 prot_P62109 [chloroplast] + 0.00172321 prot_P62113 [chloroplast] -> O2, oxygen [chloroplast] + 4 H+, proton [thylakoidLumen] + 2 Plastoquinol-9 [chloroplast]. photosystem II (EC 1.10.3.9), encoded by ATSah_0_CG10040 and ATSah_0_CG10620 and ATSah_0_CG11090 and ATSah_0_CG11100 and ATSah_0_1G15510 and ATSah_0_1G42560 and ATSah_0_1G60130 and ATSah_0_1G70900 and ATSah_0_2G15380 and ATSah_0_2G30860 and ATSah_0_3G30240 and ATSah_0_4G29200 and ATSah_0_5G64760 and AtCg00070 and AtCg00080 and AtCg00220 and AtCg00270 and AtCg00300 and AtCg00550 and AtCg00560 and AtCg00570 and AtCg00580 and AtCg00690 and AtCg00700.
- 2 H2O, water [chloroplast] + 4 H+, proton [chloroplast] + 4 Photon [chloroplast] + 2 Plastoquinone-9 [chloroplast] + 0.0101535 prot_G00236 [chloroplast] + 0.00851752 prot_G00247 [chloroplast] + 0.0043989 prot_G00294 [chloroplast] + 0.00585607 prot_G00357 [chloroplast] + 0.00411388 prot_G00602 [chloroplast] + 0.00354605 prot_G00645 [chloroplast] + 0.00334461 prot_G00899 [chloroplast] + 0.00721216 prot_G00996 [chloroplast] + 0.0106338 prot_G01424 [chloroplast] + 0.0170967 prot_G01637 [chloroplast] + 0.0115563 prot_G01681 [chloroplast] + 0.0033811 prot_G01701 [chloroplast] + 0.0266649 prot_G01722 [chloroplast] + 0.0144323 prot_P56761 [chloroplast] + 0.00342562 prot_P56779 [chloroplast] + 0.00150243 prot_P56781 [chloroplast] + 0.0025454 prot_P56782 [chloroplast] + 0.00239724 prot_P56790 [chloroplast] + 0.00163125 prot_P60129 [chloroplast] + 0.00139477 prot_P61839 [chloroplast] + 0.00161446 prot_P62095 [chloroplast] + 0.00152104 prot_P62100 [chloroplast] + 0.00138054 prot_P62109 [chloroplast] + 0.00172321 prot_P62113 [chloroplast] -> O2, oxygen [chloroplast] + 4 H+, proton [thylakoidLumen] + 2 Plastoquinol-9 [chloroplast]. photosystem II (EC 1.10.3.9), encoded by ATSah_0_CG10340 and ATSah_0_CG10620 and ATSah_0_CG10890 and ATSah_0_CG10980 and ATSah_0_1G15510 and ATSah_0_1G42560 and ATSah_0_1G60130 and ATSah_0_1G70900 and ATSah_0_2G15380 and ATSah_0_2G30860 and ATSah_0_3G30240 and ATSah_0_4G29200 and ATSah_0_5G64760 and AtCg00070 and AtCg00080 and AtCg00220 and AtCg00270 and AtCg00300 and AtCg00550 and AtCg00560 and AtCg00570 and AtCg00580 and AtCg00690 and AtCg00700.
- 2 H2O, water [chloroplast] + 4 H+, proton [chloroplast] + 4 Photon [chloroplast] + 2 Plastoquinone-9 [chloroplast] + 0.0101535 prot_G00236 [chloroplast] + 0.00851752 prot_G00247 [chloroplast] + 0.0043989 prot_G00294 [chloroplast] + 0.00585607 prot_G00357 [chloroplast] + 0.00411388 prot_G00602 [chloroplast] + 0.00354605 prot_G00645 [chloroplast] + 0.00334461 prot_G00899 [chloroplast] + 0.00721216 prot_G00996 [chloroplast] + 0.0106338 prot_G01424 [chloroplast] + 0.0033811 prot_G01591 [chloroplast] + 0.0115563 prot_G01681 [chloroplast] + 0.0170967 prot_G01712 [chloroplast] + 0.0266649 prot_G01722 [chloroplast] + 0.0144323 prot_P56761 [chloroplast] + 0.00342562 prot_P56779 [chloroplast] + 0.00150243 prot_P56781 [chloroplast] + 0.0025454 prot_P56782 [chloroplast] + 0.00239724 prot_P56790 [chloroplast] + 0.00163125 prot_P60129 [chloroplast] + 0.00139477 prot_P61839 [chloroplast] + 0.00161446 prot_P62095 [chloroplast] + 0.00152104 prot_P62100 [chloroplast] + 0.00138054 prot_P62109 [chloroplast] + 0.00172321 prot_P62113 [chloroplast] -> O2, oxygen [chloroplast] + 4 H+, proton [thylakoidLumen] + 2 Plastoquinol-9 [chloroplast]. photosystem II (EC 1.10.3.9), encoded by ATSah_0_CG10340 and ATSah_0_CG10620 and ATSah_0_CG10880 and ATSah_0_CG10990 and ATSah_0_1G15510 and ATSah_0_1G42560 and ATSah_0_1G60130 and ATSah_0_1G70900 and ATSah_0_2G15380 and ATSah_0_2G30860 and ATSah_0_3G30240 and ATSah_0_4G29200 and ATSah_0_5G64760 and AtCg00070 and AtCg00080 and AtCg00220 and AtCg00270 and AtCg00300 and AtCg00550 and AtCg00560 and AtCg00570 and AtCg00580 and AtCg00690 and AtCg00700.
- 2 H2O, water [chloroplast] + 4 H+, proton [chloroplast] + 4 Photon [chloroplast] + 2 Plastoquinone-9 [chloroplast] + 0.0101535 prot_G00236 [chloroplast] + 0.00851752 prot_G00247 [chloroplast] + 0.0043989 prot_G00294 [chloroplast] + 0.00585607 prot_G00357 [chloroplast] + 0.00411388 prot_G00602 [chloroplast] + 0.00354605 prot_G00645 [chloroplast] + 0.00334461 prot_G00899 [chloroplast] + 0.00721216 prot_G00996 [chloroplast] + 0.0106338 prot_G01424 [chloroplast] + 0.0266649 prot_G01579 [chloroplast] + 0.0170967 prot_G01606 [chloroplast] + 0.0118793 prot_G01662 [chloroplast] + 0.0033811 prot_G01673 [chloroplast] + 0.0144323 prot_P56761 [chloroplast] + 0.00342562 prot_P56779 [chloroplast] + 0.00150243 prot_P56781 [chloroplast] + 0.0025454 prot_P56782 [chloroplast] + 0.00239724 prot_P56790 [chloroplast] + 0.00163125 prot_P60129 [chloroplast] + 0.00139477 prot_P61839 [chloroplast] + 0.00161446 prot_P62095 [chloroplast] + 0.00152104 prot_P62100 [chloroplast] + 0.00138054 prot_P62109 [chloroplast] + 0.00172321 prot_P62113 [chloroplast] -> O2, oxygen [chloroplast] + 4 H+, proton [thylakoidLumen] + 2 Plastoquinol-9 [chloroplast]. photosystem II (EC 1.10.3.9), encoded by ATSah_0_CG10150 and ATSah_0_CG10480 and ATSah_0_CG11090 and ATSah_0_CG11100 and ATSah_0_1G15510 and ATSah_0_1G42560 and ATSah_0_1G60130 and ATSah_0_1G70900 and ATSah_0_2G15380 and ATSah_0_2G30860 and ATSah_0_3G30240 and ATSah_0_4G29200 and ATSah_0_5G64760 and AtCg00070 and AtCg00080 and AtCg00220 and AtCg00270 and AtCg00300 and AtCg00550 and AtCg00560 and AtCg00570 and AtCg00580 and AtCg00690 and AtCg00700.
- 2 H2O, water [chloroplast] + 4 H+, proton [chloroplast] + 4 Photon [chloroplast] + 2 Plastoquinone-9 [chloroplast] + 0.0101535 prot_G00236 [chloroplast] + 0.00851752 prot_G00247 [chloroplast] + 0.0043989 prot_G00294 [chloroplast] + 0.00585607 prot_G00357 [chloroplast] + 0.00411388 prot_G00602 [chloroplast] + 0.00354605 prot_G00645 [chloroplast] + 0.00334461 prot_G00899 [chloroplast] + 0.00721216 prot_G00996 [chloroplast] + 0.0106338 prot_G01424 [chloroplast] + 0.0266649 prot_G01579 [chloroplast] + 0.0170967 prot_G01606 [chloroplast] + 0.0115563 prot_G01681 [chloroplast] + 0.0033811 prot_G01701 [chloroplast] + 0.0144323 prot_P56761 [chloroplast] + 0.00342562 prot_P56779 [chloroplast] + 0.00150243 prot_P56781 [chloroplast] + 0.0025454 prot_P56782 [chloroplast] + 0.00239724 prot_P56790 [chloroplast] + 0.00163125 prot_P60129 [chloroplast] + 0.00139477 prot_P61839 [chloroplast] + 0.00161446 prot_P62095 [chloroplast] + 0.00152104 prot_P62100 [chloroplast] + 0.00138054 prot_P62109 [chloroplast] + 0.00172321 prot_P62113 [chloroplast] -> O2, oxygen [chloroplast] + 4 H+, proton [thylakoidLumen] + 2 Plastoquinol-9 [chloroplast]. photosystem II (EC 1.10.3.9), encoded by ATSah_0_CG10340 and ATSah_0_CG10480 and ATSah_0_CG10890 and ATSah_0_CG11090 and ATSah_0_1G15510 and ATSah_0_1G42560 and ATSah_0_1G60130 and ATSah_0_1G70900 and ATSah_0_2G15380 and ATSah_0_2G30860 and ATSah_0_3G30240 and ATSah_0_4G29200 and ATSah_0_5G64760 and AtCg00070 and AtCg00080 and AtCg00220 and AtCg00270 and AtCg00300 and AtCg00550 and AtCg00560 and AtCg00570 and AtCg00580 and AtCg00690 and AtCg00700.
- 2 H2O, water [chloroplast] + 4 H+, proton [chloroplast] + 4 Photon [chloroplast] + 2 Plastoquinone-9 [chloroplast] + 0.0101535 prot_G00236 [chloroplast] + 0.00851752 prot_G00247 [chloroplast] + 0.0043989 prot_G00294 [chloroplast] + 0.00585607 prot_G00357 [chloroplast] + 0.00411388 prot_G00602 [chloroplast] + 0.00354605 prot_G00645 [chloroplast] + 0.00334461 prot_G00899 [chloroplast] + 0.00721216 prot_G00996 [chloroplast] + 0.0106338 prot_G01424 [chloroplast] + 0.0266649 prot_G01579 [chloroplast] + 0.0033811 prot_G01673 [chloroplast] + 0.0115563 prot_G01681 [chloroplast] + 0.0170967 prot_G01712 [chloroplast] + 0.0144323 prot_P56761 [chloroplast] + 0.00342562 prot_P56779 [chloroplast] + 0.00150243 prot_P56781 [chloroplast] + 0.0025454 prot_P56782 [chloroplast] + 0.00239724 prot_P56790 [chloroplast] + 0.00163125 prot_P60129 [chloroplast] + 0.00139477 prot_P61839 [chloroplast] + 0.00161446 prot_P62095 [chloroplast] + 0.00152104 prot_P62100 [chloroplast] + 0.00138054 prot_P62109 [chloroplast] + 0.00172321 prot_P62113 [chloroplast] -> O2, oxygen [chloroplast] + 4 H+, proton [thylakoidLumen] + 2 Plastoquinol-9 [chloroplast]. photosystem II (EC 1.10.3.9), encoded by ATSah_0_CG10340 and ATSah_0_CG10480 and ATSah_0_CG10880 and ATSah_0_CG11100 and ATSah_0_1G15510 and ATSah_0_1G42560 and ATSah_0_1G60130 and ATSah_0_1G70900 and ATSah_0_2G15380 and ATSah_0_2G30860 and ATSah_0_3G30240 and ATSah_0_4G29200 and ATSah_0_5G64760 and AtCg00070 and AtCg00080 and AtCg00220 and AtCg00270 and AtCg00300 and AtCg00550 and AtCg00560 and AtCg00570 and AtCg00580 and AtCg00690 and AtCg00700.
- 2 H2O, water [chloroplast] + 4 H+, proton [chloroplast] + 4 Photon [chloroplast] + 2 Plastoquinone-9 [chloroplast] + 0.0101535 prot_G00236 [chloroplast] + 0.00851752 prot_G00247 [chloroplast] + 0.0043989 prot_G00294 [chloroplast] + 0.00585607 prot_G00357 [chloroplast] + 0.00411388 prot_G00602 [chloroplast] + 0.00354605 prot_G00645 [chloroplast] + 0.00334461 prot_G00899 [chloroplast] + 0.00721216 prot_G00996 [chloroplast] + 0.0106338 prot_G01424 [chloroplast] + 0.0266649 prot_G01579 [chloroplast] + 0.0033811 prot_G01591 [chloroplast] + 0.0170967 prot_G01637 [chloroplast] + 0.0115563 prot_G01681 [chloroplast] + 0.0144323 prot_P56761 [chloroplast] + 0.00342562 prot_P56779 [chloroplast] + 0.00150243 prot_P56781 [chloroplast] + 0.0025454 prot_P56782 [chloroplast] + 0.00239724 prot_P56790 [chloroplast] + 0.00163125 prot_P60129 [chloroplast] + 0.00139477 prot_P61839 [chloroplast] + 0.00161446 prot_P62095 [chloroplast] + 0.00152104 prot_P62100 [chloroplast] + 0.00138054 prot_P62109 [chloroplast] + 0.00172321 prot_P62113 [chloroplast] -> O2, oxygen [chloroplast] + 4 H+, proton [thylakoidLumen] + 2 Plastoquinol-9 [chloroplast]. photosystem II (EC 1.10.3.9), encoded by ATSah_0_CG10340 and ATSah_0_CG10480 and ATSah_0_CG10980 and ATSah_0_CG10990 and ATSah_0_1G15510 and ATSah_0_1G42560 and ATSah_0_1G60130 and ATSah_0_1G70900 and ATSah_0_2G15380 and ATSah_0_2G30860 and ATSah_0_3G30240 and ATSah_0_4G29200 and ATSah_0_5G64760 and AtCg00070 and AtCg00080 and AtCg00220 and AtCg00270 and AtCg00300 and AtCg00550 and AtCg00560 and AtCg00570 and AtCg00580 and AtCg00690 and AtCg00700.
- 2 H2O, water [chloroplast] + 4 H+, proton [chloroplast] + 4 Photon [chloroplast] + 2 Plastoquinone-9 [chloroplast] + 0.0101535 prot_G00236 [chloroplast] + 0.00851752 prot_G00247 [chloroplast] + 0.0043989 prot_G00294 [chloroplast] + 0.00585607 prot_G00357 [chloroplast] + 0.00411388 prot_G00602 [chloroplast] + 0.00354605 prot_G00645 [chloroplast] + 0.00334461 prot_G00899 [chloroplast] + 0.00721216 prot_G00996 [chloroplast] + 0.0106338 prot_G01424 [chloroplast] + 0.0170967 prot_G01606 [chloroplast] + 0.0118793 prot_G01662 [chloroplast] + 0.0033811 prot_G01701 [chloroplast] + 0.0266649 prot_G01737 [chloroplast] + 0.0144323 prot_P56761 [chloroplast] + 0.00342562 prot_P56779 [chloroplast] + 0.00150243 prot_P56781 [chloroplast] + 0.0025454 prot_P56782 [chloroplast] + 0.00239724 prot_P56790 [chloroplast] + 0.00163125 prot_P60129 [chloroplast] + 0.00139477 prot_P61839 [chloroplast] + 0.00161446 prot_P62095 [chloroplast] + 0.00152104 prot_P62100 [chloroplast] + 0.00138054 prot_P62109 [chloroplast] + 0.00172321 prot_P62113 [chloroplast] -> O2, oxygen [chloroplast] + 4 H+, proton [thylakoidLumen] + 2 Plastoquinol-9 [chloroplast]. photosystem II (EC 1.10.3.9), encoded by ATSah_0_CG10150 and ATSah_0_CG10660 and ATSah_0_CG10890 and ATSah_0_CG11090 and ATSah_0_1G15510 and ATSah_0_1G42560 and ATSah_0_1G60130 and ATSah_0_1G70900 and ATSah_0_2G15380 and ATSah_0_2G30860 and ATSah_0_3G30240 and ATSah_0_4G29200 and ATSah_0_5G64760 and AtCg00070 and AtCg00080 and AtCg00220 and AtCg00270 and AtCg00300 and AtCg00550 and AtCg00560 and AtCg00570 and AtCg00580 and AtCg00690 and AtCg00700.
- 2 H2O, water [chloroplast] + 4 H+, proton [chloroplast] + 4 Photon [chloroplast] + 2 Plastoquinone-9 [chloroplast] + 0.0101535 prot_G00236 [chloroplast] + 0.00851752 prot_G00247 [chloroplast] + 0.0043989 prot_G00294 [chloroplast] + 0.00585607 prot_G00357 [chloroplast] + 0.00411388 prot_G00602 [chloroplast] + 0.00354605 prot_G00645 [chloroplast] + 0.00334461 prot_G00899 [chloroplast] + 0.00721216 prot_G00996 [chloroplast] + 0.0106338 prot_G01424 [chloroplast] + 0.0118793 prot_G01662 [chloroplast] + 0.0033811 prot_G01673 [chloroplast] + 0.0170967 prot_G01712 [chloroplast] + 0.0266649 prot_G01737 [chloroplast] + 0.0144323 prot_P56761 [chloroplast] + 0.00342562 prot_P56779 [chloroplast] + 0.00150243 prot_P56781 [chloroplast] + 0.0025454 prot_P56782 [chloroplast] + 0.00239724 prot_P56790 [chloroplast] + 0.00163125 prot_P60129 [chloroplast] + 0.00139477 prot_P61839 [chloroplast] + 0.00161446 prot_P62095 [chloroplast] + 0.00152104 prot_P62100 [chloroplast] + 0.00138054 prot_P62109 [chloroplast] + 0.00172321 prot_P62113 [chloroplast] -> O2, oxygen [chloroplast] + 4 H+, proton [thylakoidLumen] + 2 Plastoquinol-9 [chloroplast]. photosystem II (EC 1.10.3.9), encoded by ATSah_0_CG10150 and ATSah_0_CG10660 and ATSah_0_CG10880 and ATSah_0_CG11100 and ATSah_0_1G15510 and ATSah_0_1G42560 and ATSah_0_1G60130 and ATSah_0_1G70900 and ATSah_0_2G15380 and ATSah_0_2G30860 and ATSah_0_3G30240 and ATSah_0_4G29200 and ATSah_0_5G64760 and AtCg00070 and AtCg00080 and AtCg00220 and AtCg00270 and AtCg00300 and AtCg00550 and AtCg00560 and AtCg00570 and AtCg00580 and AtCg00690 and AtCg00700.
- 2 H2O, water [chloroplast] + 4 H+, proton [chloroplast] + 4 Photon [chloroplast] + 2 Plastoquinone-9 [chloroplast] + 0.0101535 prot_G00236 [chloroplast] + 0.00851752 prot_G00247 [chloroplast] + 0.0043989 prot_G00294 [chloroplast] + 0.00585607 prot_G00357 [chloroplast] + 0.00411388 prot_G00602 [chloroplast] + 0.00354605 prot_G00645 [chloroplast] + 0.00334461 prot_G00899 [chloroplast] + 0.00721216 prot_G00996 [chloroplast] + 0.0106338 prot_G01424 [chloroplast] + 0.0033811 prot_G01591 [chloroplast] + 0.0170967 prot_G01637 [chloroplast] + 0.0118793 prot_G01719 [chloroplast] + 0.0266649 prot_G01737 [chloroplast] + 0.0144323 prot_P56761 [chloroplast] + 0.00342562 prot_P56779 [chloroplast] + 0.00150243 prot_P56781 [chloroplast] + 0.0025454 prot_P56782 [chloroplast] + 0.00239724 prot_P56790 [chloroplast] + 0.00163125 prot_P60129 [chloroplast] + 0.00139477 prot_P61839 [chloroplast] + 0.00161446 prot_P62095 [chloroplast] + 0.00152104 prot_P62100 [chloroplast] + 0.00138054 prot_P62109 [chloroplast] + 0.00172321 prot_P62113 [chloroplast] -> O2, oxygen [chloroplast] + 4 H+, proton [thylakoidLumen] + 2 Plastoquinol-9 [chloroplast]. photosystem II (EC 1.10.3.9), encoded by ATSah_0_CG10660 and ATSah_0_CG10980 and ATSah_0_CG10990 and ATSah_0_CG11620 and ATSah_0_1G15510 and ATSah_0_1G42560 and ATSah_0_1G60130 and ATSah_0_1G70900 and ATSah_0_2G15380 and ATSah_0_2G30860 and ATSah_0_3G30240 and ATSah_0_4G29200 and ATSah_0_5G64760 and AtCg00070 and AtCg00080 and AtCg00220 and AtCg00270 and AtCg00300 and AtCg00550 and AtCg00560 and AtCg00570 and AtCg00580 and AtCg00690 and AtCg00700.
- 2 H2O, water [chloroplast] + 4 H+, proton [chloroplast] + 4 Photon [chloroplast] + 2 Plastoquinone-9 [chloroplast] + 0.0101535 prot_G00236 [chloroplast] + 0.00851752 prot_G00247 [chloroplast] + 0.0043989 prot_G00294 [chloroplast] + 0.00585607 prot_G00357 [chloroplast] + 0.00411388 prot_G00602 [chloroplast] + 0.00354605 prot_G00645 [chloroplast] + 0.00334461 prot_G00899 [chloroplast] + 0.00721216 prot_G00996 [chloroplast] + 0.0106338 prot_G01424 [chloroplast] + 0.0033811 prot_G01591 [chloroplast] + 0.0170967 prot_G01606 [chloroplast] + 0.0266649 prot_G01623 [chloroplast] + 0.0118793 prot_G01662 [chloroplast] + 0.0144323 prot_P56761 [chloroplast] + 0.00342562 prot_P56779 [chloroplast] + 0.00150243 prot_P56781 [chloroplast] + 0.0025454 prot_P56782 [chloroplast] + 0.00239724 prot_P56790 [chloroplast] + 0.00163125 prot_P60129 [chloroplast] + 0.00139477 prot_P61839 [chloroplast] + 0.00161446 prot_P62095 [chloroplast] + 0.00152104 prot_P62100 [chloroplast] + 0.00138054 prot_P62109 [chloroplast] + 0.00172321 prot_P62113 [chloroplast] -> O2, oxygen [chloroplast] + 4 H+, proton [thylakoidLumen] + 2 Plastoquinol-9 [chloroplast]. photosystem II (EC 1.10.3.9), encoded by ATSah_0_CG10150 and ATSah_0_CG10560 and ATSah_0_CG10990 and ATSah_0_CG11090 and ATSah_0_1G15510 and ATSah_0_1G42560 and ATSah_0_1G60130 and ATSah_0_1G70900 and ATSah_0_2G15380 and ATSah_0_2G30860 and ATSah_0_3G30240 and ATSah_0_4G29200 and ATSah_0_5G64760 and AtCg00070 and AtCg00080 and AtCg00220 and AtCg00270 and AtCg00300 and AtCg00550 and AtCg00560 and AtCg00570 and AtCg00580 and AtCg00690 and AtCg00700.
- 2 H2O, water [chloroplast] + 4 H+, proton [chloroplast] + 4 Photon [chloroplast] + 2 Plastoquinone-9 [chloroplast] + 0.0101535 prot_G00236 [chloroplast] + 0.00851752 prot_G00247 [chloroplast] + 0.0043989 prot_G00294 [chloroplast] + 0.00585607 prot_G00357 [chloroplast] + 0.00411388 prot_G00602 [chloroplast] + 0.00354605 prot_G00645 [chloroplast] + 0.00334461 prot_G00899 [chloroplast] + 0.00721216 prot_G00996 [chloroplast] + 0.0106338 prot_G01424 [chloroplast] + 0.0266649 prot_G01623 [chloroplast] + 0.0170967 prot_G01637 [chloroplast] + 0.0118793 prot_G01662 [chloroplast] + 0.0033811 prot_G01673 [chloroplast] + 0.0144323 prot_P56761 [chloroplast] + 0.00342562 prot_P56779 [chloroplast] + 0.00150243 prot_P56781 [chloroplast] + 0.0025454 prot_P56782 [chloroplast] + 0.00239724 prot_P56790 [chloroplast] + 0.00163125 prot_P60129 [chloroplast] + 0.00139477 prot_P61839 [chloroplast] + 0.00161446 prot_P62095 [chloroplast] + 0.00152104 prot_P62100 [chloroplast] + 0.00138054 prot_P62109 [chloroplast] + 0.00172321 prot_P62113 [chloroplast] -> O2, oxygen [chloroplast] + 4 H+, proton [thylakoidLumen] + 2 Plastoquinol-9 [chloroplast]. photosystem II (EC 1.10.3.9), encoded by ATSah_0_CG10150 and ATSah_0_CG10560 and ATSah_0_CG10980 and ATSah_0_CG11100 and ATSah_0_1G15510 and ATSah_0_1G42560 and ATSah_0_1G60130 and ATSah_0_1G70900 and ATSah_0_2G15380 and ATSah_0_2G30860 and ATSah_0_3G30240 and ATSah_0_4G29200 and ATSah_0_5G64760 and AtCg00070 and AtCg00080 and AtCg00220 and AtCg00270 and AtCg00300 and AtCg00550 and AtCg00560 and AtCg00570 and AtCg00580 and AtCg00690 and AtCg00700.
- 2 H2O, water [chloroplast] + 4 H+, proton [chloroplast] + 4 Photon [chloroplast] + 2 Plastoquinone-9 [chloroplast] + 0.0101535 prot_G00236 [chloroplast] + 0.00851752 prot_G00247 [chloroplast] + 0.0043989 prot_G00294 [chloroplast] + 0.00585607 prot_G00357 [chloroplast] + 0.00411388 prot_G00602 [chloroplast] + 0.00354605 prot_G00645 [chloroplast] + 0.00334461 prot_G00899 [chloroplast] + 0.00721216 prot_G00996 [chloroplast] + 0.0106338 prot_G01424 [chloroplast] + 0.0170967 prot_G01606 [chloroplast] + 0.0266649 prot_G01623 [chloroplast] + 0.0033811 prot_G01673 [chloroplast] + 0.0118793 prot_G01704 [chloroplast] + 0.0144323 prot_P56761 [chloroplast] + 0.00342562 prot_P56779 [chloroplast] + 0.00150243 prot_P56781 [chloroplast] + 0.0025454 prot_P56782 [chloroplast] + 0.00239724 prot_P56790 [chloroplast] + 0.00163125 prot_P60129 [chloroplast] + 0.00139477 prot_P61839 [chloroplast] + 0.00161446 prot_P62095 [chloroplast] + 0.00152104 prot_P62100 [chloroplast] + 0.00138054 prot_P62109 [chloroplast] + 0.00172321 prot_P62113 [chloroplast] -> O2, oxygen [chloroplast] + 4 H+, proton [thylakoidLumen] + 2 Plastoquinol-9 [chloroplast]. photosystem II (EC 1.10.3.9), encoded by ATSah_0_CG10040 and ATSah_0_CG10560 and ATSah_0_CG11090 and ATSah_0_CG11100 and ATSah_0_1G15510 and ATSah_0_1G42560 and ATSah_0_1G60130 and ATSah_0_1G70900 and ATSah_0_2G15380 and ATSah_0_2G30860 and ATSah_0_3G30240 and ATSah_0_4G29200 and ATSah_0_5G64760 and AtCg00070 and AtCg00080 and AtCg00220 and AtCg00270 and AtCg00300 and AtCg00550 and AtCg00560 and AtCg00570 and AtCg00580 and AtCg00690 and AtCg00700.
- 2 H2O, water [chloroplast] + 4 H+, proton [chloroplast] + 4 Photon [chloroplast] + 2 Plastoquinone-9 [chloroplast] + 0.0101535 prot_G00236 [chloroplast] + 0.00851752 prot_G00247 [chloroplast] + 0.0043989 prot_G00294 [chloroplast] + 0.00585607 prot_G00357 [chloroplast] + 0.00411388 prot_G00602 [chloroplast] + 0.00354605 prot_G00645 [chloroplast] + 0.00334461 prot_G00899 [chloroplast] + 0.00721216 prot_G00996 [chloroplast] + 0.0106338 prot_G01424 [chloroplast] + 0.0033811 prot_G01591 [chloroplast] + 0.0170967 prot_G01637 [chloroplast] + 0.0118793 prot_G01662 [chloroplast] + 0.0266649 prot_G01737 [chloroplast] + 0.0144323 prot_P56761 [chloroplast] + 0.00342562 prot_P56779 [chloroplast] + 0.00150243 prot_P56781 [chloroplast] + 0.0025454 prot_P56782 [chloroplast] + 0.00239724 prot_P56790 [chloroplast] + 0.00163125 prot_P60129 [chloroplast] + 0.00139477 prot_P61839 [chloroplast] + 0.00161446 prot_P62095 [chloroplast] + 0.00152104 prot_P62100 [chloroplast] + 0.00138054 prot_P62109 [chloroplast] + 0.00172321 prot_P62113 [chloroplast] -> O2, oxygen [chloroplast] + 4 H+, proton [thylakoidLumen] + 2 Plastoquinol-9 [chloroplast]. photosystem II (EC 1.10.3.9), encoded by ATSah_0_CG10150 and ATSah_0_CG10660 and ATSah_0_CG10980 and ATSah_0_CG10990 and ATSah_0_1G15510 and ATSah_0_1G42560 and ATSah_0_1G60130 and ATSah_0_1G70900 and ATSah_0_2G15380 and ATSah_0_2G30860 and ATSah_0_3G30240 and ATSah_0_4G29200 and ATSah_0_5G64760 and AtCg00070 and AtCg00080 and AtCg00220 and AtCg00270 and AtCg00300 and AtCg00550 and AtCg00560 and AtCg00570 and AtCg00580 and AtCg00690 and AtCg00700.
- 2 H2O, water [chloroplast] + 4 H+, proton [chloroplast] + 4 Photon [chloroplast] + 2 Plastoquinone-9 [chloroplast] + 0.0101535 prot_G00236 [chloroplast] + 0.00851752 prot_G00247 [chloroplast] + 0.0043989 prot_G00294 [chloroplast] + 0.00585607 prot_G00357 [chloroplast] + 0.00411388 prot_G00602 [chloroplast] + 0.00354605 prot_G00645 [chloroplast] + 0.00334461 prot_G00899 [chloroplast] + 0.00721216 prot_G00996 [chloroplast] + 0.0106338 prot_G01424 [chloroplast] + 0.0033811 prot_G01591 [chloroplast] + 0.0170967 prot_G01606 [chloroplast] + 0.0118793 prot_G01704 [chloroplast] + 0.0266649 prot_G01737 [chloroplast] + 0.0144323 prot_P56761 [chloroplast] + 0.00342562 prot_P56779 [chloroplast] + 0.00150243 prot_P56781 [chloroplast] + 0.0025454 prot_P56782 [chloroplast] + 0.00239724 prot_P56790 [chloroplast] + 0.00163125 prot_P60129 [chloroplast] + 0.00139477 prot_P61839 [chloroplast] + 0.00161446 prot_P62095 [chloroplast] + 0.00152104 prot_P62100 [chloroplast] + 0.00138054 prot_P62109 [chloroplast] + 0.00172321 prot_P62113 [chloroplast] -> O2, oxygen [chloroplast] + 4 H+, proton [thylakoidLumen] + 2 Plastoquinol-9 [chloroplast]. photosystem II (EC 1.10.3.9), encoded by ATSah_0_CG10040 and ATSah_0_CG10660 and ATSah_0_CG10990 and ATSah_0_CG11090 and ATSah_0_1G15510 and ATSah_0_1G42560 and ATSah_0_1G60130 and ATSah_0_1G70900 and ATSah_0_2G15380 and ATSah_0_2G30860 and ATSah_0_3G30240 and ATSah_0_4G29200 and ATSah_0_5G64760 and AtCg00070 and AtCg00080 and AtCg00220 and AtCg00270 and AtCg00300 and AtCg00550 and AtCg00560 and AtCg00570 and AtCg00580 and AtCg00690 and AtCg00700.
- 2 H2O, water [chloroplast] + 4 H+, proton [chloroplast] + 4 Photon [chloroplast] + 2 Plastoquinone-9 [chloroplast] + 0.0101535 prot_G00236 [chloroplast] + 0.00851752 prot_G00247 [chloroplast] + 0.0043989 prot_G00294 [chloroplast] + 0.00585607 prot_G00357 [chloroplast] + 0.00411388 prot_G00602 [chloroplast] + 0.00354605 prot_G00645 [chloroplast] + 0.00334461 prot_G00899 [chloroplast] + 0.00721216 prot_G00996 [chloroplast] + 0.0106338 prot_G01424 [chloroplast] + 0.0170967 prot_G01637 [chloroplast] + 0.0033811 prot_G01673 [chloroplast] + 0.0118793 prot_G01704 [chloroplast] + 0.0266649 prot_G01737 [chloroplast] + 0.0144323 prot_P56761 [chloroplast] + 0.00342562 prot_P56779 [chloroplast] + 0.00150243 prot_P56781 [chloroplast] + 0.0025454 prot_P56782 [chloroplast] + 0.00239724 prot_P56790 [chloroplast] + 0.00163125 prot_P60129 [chloroplast] + 0.00139477 prot_P61839 [chloroplast] + 0.00161446 prot_P62095 [chloroplast] + 0.00152104 prot_P62100 [chloroplast] + 0.00138054 prot_P62109 [chloroplast] + 0.00172321 prot_P62113 [chloroplast] -> O2, oxygen [chloroplast] + 4 H+, proton [thylakoidLumen] + 2 Plastoquinol-9 [chloroplast]. photosystem II (EC 1.10.3.9), encoded by ATSah_0_CG10040 and ATSah_0_CG10660 and ATSah_0_CG10980 and ATSah_0_CG11100 and ATSah_0_1G15510 and ATSah_0_1G42560 and ATSah_0_1G60130 and ATSah_0_1G70900 and ATSah_0_2G15380 and ATSah_0_2G30860 and ATSah_0_3G30240 and ATSah_0_4G29200 and ATSah_0_5G64760 and AtCg00070 and AtCg00080 and AtCg00220 and AtCg00270 and AtCg00300 and AtCg00550 and AtCg00560 and AtCg00570 and AtCg00580 and AtCg00690 and AtCg00700.